Path2Models BMID000000141877: Reactions with no subsystem (part 1 of 8)
Organism: Streptomyces avermitilis (strain ATCC 31267 / DSM 46492 / JCM 5070 / NCIMB 12804 / NRRL 8165 / MA-4680)
983 reactions and 983 genes.

reaction | equation | compartment | EC | gene rule | PMID
R08586 | chorismate(2-) <-> futalosine | intracellular | 4.1.99.- | SAVERM_RS24880 [SAV_4821] | -
citrate hydroxymutase | isocitrate(3-) <-> citrate | intracellular | 4.2.1.3 | acnA [SAV_2258] | -
citrate oxaloacetate-lyase (forming acetate from the pro-S carboxymethyl group of citrate) | citrate <-> acetate + oxaloacetate | intracellular | 4.1.3.6 | SAVERM_RS10080 [SAV_1913] or SAVERM_RS31820 [SAV_6181] or SAVERM_RS12665 [SAV_2427] or SAVERM_RS12670 [SAV_2428] or SAVERM_RS19935 [SAV_3859] or SAVERM_RS27515 [SAV_5330] or MetaCyc_GJU1_1925_MONOMER or MetaCyc_GJU1_6261_MONOMER | -
O3-acetyl-L-serine:thiosulfate 2-amino-2-carboxyethyltransferase (reducing, L-cysteine-forming) | H(+) + thioredoxin + trioxidosulfanidosulfate(1-) + O-acetyl-L-serine zwitterion <-> thioredoxin disulfide + acetate + L-cysteine zwitterion + HSO(3)(-) | intracellular | 2.5.1.47, 2.5.1.49, 4.2.99.8 | cds1 [SAV_1435] or sbnA [SAV_3648] or SAVERM_RS26650 [SAV_5164] or sbnA [SAV_7162] | -
O3-Acetyl-L-serine acetate-lyase (adding hydrogen sulfide) | 2 H(+) + acetate + L-selenocysteine zwitterion <-> H(+) + O-acetyl-L-serine zwitterion + hydrogen selenide | intracellular | 2.5.1.47 | MetaCyc_GJU1_1443_MONOMER or MetaCyc_GJU1_3675_MONOMER or MetaCyc_GJU1_5230_MONOMER or MetaCyc_GJU1_5691_MONOMER or MetaCyc_GJU1_7258_MONOMER | -
MNXR62703_i | H(+) + NADPH + glutathioselenol(1-) <-> NADP(+) + glutathione + hydrogen selenide | intracellular | - | - | -
MNXR62674_i | 3 H(+) + selenous acid + AMP + glutathione disulfide(2-) <-> 2 H(+) + adenosine 5'-phosphoselenate + 2 glutathione | intracellular | 1.8.4.9 | - | -
MNXR63158_i | glutathione + 4-hydroxynon-2-enal <-> 4-hydroxy-2-nonenal-glutathione conjugate | intracellular | 2.5.1.18 | MetaCyc_GJU1_7560_MONOMER | -
MNXR63159_i | H2O + 4-hydroxy-2-nonenal-glutathione conjugate <-> L-glutamate + 4-hydroxy-2-nonenal-[Cys-Gly] conjugate | intracellular | 3.4.19.9 | - | -
MNXR63160_i | H2O + 4-hydroxy-2-nonenal-[Cys-Gly] conjugate <-> glycine + 4-hydroxy-2-nonenal-[L-Cys] conjugate | intracellular | 3.4.11.2 | - | -
MNXR20389_i | glycine + a [glycine-cleavage complex H protein] N6-lipoyl-L-lysine <-> a [glycine-cleavage complex H protein] N6-aminomethyldihydrolipoyl-L-lysine + CO(2) | intracellular | 1.4.4.2 | MetaCyc_GJU1_7083_MONOMER | -
MNXR20390_i | a [glycine-cleavage complex H protein] N6-aminomethyldihydrolipoyl-L-lysine + (6S)-5,6,7,8-tetrahydrofolate <-> a [glycine-cleavage complex H protein] N6-dihydrolipoyl-L-lysine + NH4(+) + (6R)-5,10-methylenetetrahydrofolate | intracellular | 2.1.2.10 | MetaCyc_GJU1_2794_MONOMER | -
MNXR23378_i | H(+) + NADH(2-) + a [glycine-cleavage complex H protein] N6-lipoyl-L-lysine <-> a [glycine-cleavage complex H protein] N6-dihydrolipoyl-L-lysine + NAD(+) | intracellular | 1.8.1.4 | MetaCyc_GJU1_2167_MONOMER | -
2-Propyn-1-al:NAD+ oxidoreductase | H2O + prop-2-ynal + NAD(+) <-> 2 H(+) + NADH(2-) + propynoate | intracellular | 1.2.1.3 | SAVERM_RS06420 [SAV_1187] or SAVERM_RS13450 [SAV_2579] or SAVERM_RS17320 [SAV_3347] or SAVERM_RS24010 [SAV_4650] or SAVERM_RS33890 [SAV_6595] or exaC [SAV_7177] | -
pyruvate:NAD+ 2-oxidoreductase (CoA-acetylating) | CoA + pyruvate + NAD(+) <-> NADH(2-) + CO(2) + acetyl-CoA(4-) | intracellular | 1.2.1.-, 1.2.1.51, 1.2.4.1, 1.8.1.4, 2.3.1.12 | SAVERM_RS17285 [SAV_3340] or pdhA [SAV_4362] or SAVERM_RS22560 [SAV_4363] or SAVERM_RS22565 [SAV_4364] or pdhA [SAV_4376] or SAVERM_RS22630 [SAV_4377] or SAVERM_RS22635 [SAV_4378] or aceE [SAV_5800] or aceE [SAV_6020] or lpdA [SAV_6024] or SAVERM_RS37730 [SAV_7348] or MetaCyc_GJU1_961_MONOMER or MetaCyc_GJU1_2092_MONOMER or MetaCyc_GJU1_5879_MONOMER | -
Acetyl-CoA:carbon-dioxide ligase (ADP-forming) | acetyl-CoA(4-) + Carboxybiotin-carboxyl-carrier protein <-> malonyl-CoA(5-) + Holo-[carboxylase] | intracellular | 6.4.1.2 | SAVERM_RS29520 [SAV_5722] or SAVERM_RS17270 [SAV_3337] or SAVERM_RS27240 [SAV_5277] | -
biotin-carboxyl-carrier-protein:carbon-dioxide ligase (ADP-forming) | ATP + bicarbonate + Holo-[carboxylase] <-> Carboxybiotin-carboxyl-carrier protein + ADP + phosphate | intracellular | 6.3.4.14 | SAVERM_RS17270 [SAV_3337] or SAVERM_RS27240 [SAV_5277] or SAVERM_RS29520 [SAV_5722] | -
Tetrahydrosarcinapterin + Acetyl-CoA <=> 5-Methyl-H4SPT + CoA + CO | 5,6,7,8-tetrahydrosarcinapterin + acetyl-CoA(4-) <-> 5-methyltetrahydrosarcinapterin(4-) + CoA + carbon monoxide(1+) | intracellular | 2.3.1.- | SAVERM_RS10870 [SAV_2068] | -
MNXR19386_i | CoA + CO(2) + an acetoacetyl-[acp] <-> acetyl-CoA(4-) + a malonyl-[acp] | intracellular | 2.3.1.180 | MetaCyc_GJU1_833_MONOMER or MetaCyc_GJU1_1382_MONOMER or MetaCyc_GJU1_2288_MONOMER or MetaCyc_GJU1_2304_MONOMER or MetaCyc_GJU1_2386_MONOMER or MetaCyc_GJU1_2387_MONOMER or MetaCyc_GJU1_2966_MONOMER or MetaCyc_GJU1_3546_MONOMER or MetaCyc_GJU1_3686_MONOMER or MetaCyc_GJU1_3691_MONOMER or MetaCyc_GJU1_5864_MONOMER | -
MNXR37790_i | a 3-oxo-petroslinoyl-[acp] + CO(2) + holo-[acyl-carrier protein] <-> a Δ4-hexadecenoyl-[acp] + a malonyl-[acp] | intracellular | - | - | -
MNXR37931_i | a cis-Δ3-decenoyl-[acp] + a malonyl-[acp] <-> a 3-oxo-cis-Δ5-dodecenoyl-[acp] + CO(2) + holo-[acyl-carrier protein] | intracellular | - | MetaCyc_GJU1_2304_MONOMER or MetaCyc_GJU1_2387_MONOMER or MetaCyc_GJU1_2966_MONOMER or MetaCyc_GJU1_3686_MONOMER or MetaCyc_GJU1_3691_MONOMER or MetaCyc_GJU1_5864_MONOMER | -
MNXR24130_i | H(+) + a 3-oxo-cis-Δ5-dodecenoyl-[acp] + NADPH <-> a 3R-hydroxy cis Δ5-dodecenoyl-[acp] + NADP(+) | intracellular | 1.1.1.100 | MetaCyc_GJU1_671_MONOMER or MetaCyc_GJU1_2399_MONOMER or MetaCyc_GJU1_2514_MONOMER or MetaCyc_GJU1_3680_MONOMER or MetaCyc_GJU1_3685_MONOMER or MetaCyc_GJU1_6216_MONOMER or MetaCyc_GJU1_6543_MONOMER or MetaCyc_GJU1_7104_MONOMER or MetaCyc_GJU1_1388_MONOMER or MetaCyc_GJU1_2382_MONOMER or MetaCyc_GJU1_5952_MONOMER or MetaCyc_GJU1_7105_MONOMER or MetaCyc_GJU1_7356_MONOMER | -
MNXR24131_i | a trans-Δ3-cis-Δ5-dodecenoyl-[acp] + H2O <-> a 3R-hydroxy cis Δ5-dodecenoyl-[acp] | intracellular | 4.2.1.59 | - | -
MNXR63197_i | H(+) + 3-oxo-3-phenylpropionyl-CoA + NADPH <-> 3-hydroxy-3-phenylpropionyl-CoA + NADP(+) | intracellular | - | - | -
MNXR22491_i | H2O + (E)-cinnamoyl-CoA(4-) <-> 3-hydroxy-3-phenylpropionyl-CoA | intracellular | - | - | -
MNXR36761_i | H2O + NADP(+) + 6-methoxy-2-octaprenylhydroquinone <-> H(+) + 2-methoxy-6-(all-trans-octaprenyl)phenol + dioxygen + NADPH | intracellular | 1.14.13.- | - | -
MNXR26404_i | dioxygen + L-tyrosine zwitterion <-> L-dopaquinone zwitterion + H2O | intracellular | 1.14.18.1 | MetaCyc_GJU1_1144_MONOMER or MetaCyc_GJU1_5433_MONOMER or MetaCyc_GJU1_7453_MONOMER | -
2-oxoglutarate:oxygen oxidoreductase (decarboxylating, ethylene-forming) | 2 H(+) + 2-oxoglutarate + dioxygen <-> 3 CO(2) + H2O + ethene | intracellular | 1.13.12.19 | - | -
2-Oxoglutarate dehydrogenase complex | CoA + 2-oxoglutarate + NAD(+) <-> NADH(2-) + CO(2) + succinyl-CoA(5-) | intracellular | 1.2.1.52, 1.2.4.2, 1.8.1.4, 2.3.1.61 | SAVERM_RS15455 [SAV_2972] or SAVERM_RS17285 [SAV_3340] or SAVERM_RS25160 [SAV_4876] or SAVERM_RS25165 [SAV_4877] or sucB [SAV_6022] or lpdA [SAV_6024] or SAVERM_RS37730 [SAV_7348] | -
2-oxoglutarate:[dihydrolipoyllysine-residue succinyltransferase]-lipoyllysine 2-oxidoreductase (decarboxylating, acceptor-succinylating) | 2 H(+) + 2-oxoglutarate + Enzyme N6-(lipoyl)lysine <-> CO(2) + [Dihydrolipoyllysine-residue succinyltransferase] S-succinyldihydrolipoyllysine | intracellular | 1.2.4.2 | SAVERM_RS15455 [SAV_2972] or SAVERM_RS17285 [SAV_3340] or SAVERM_RS25160 [SAV_4876] or SAVERM_RS25165 [SAV_4877] or sucB [SAV_6022] or lpdA [SAV_6024] or SAVERM_RS37730 [SAV_7348] | -
R09094 | H(+) + formate <-> CO(2) + H2 | intracellular | - | SAVERM_RS09675 [SAV_1834] or SAVERM_RS10230 [SAV_1941] or MetaCyc_GJU1_1846_MONOMER | -
RXN-13158.c | NAD(+) + (2R,3S)-3-isopropylmalate(2-) <-> NADH(2-) + CO(2) + 4-methyl-2-oxopentanoate | intracellular | 1.1.1.85 | SAVERM_RS14170 [SAV_2718] or MetaCyc_GJU1_2739_MONOMER | -
MNXR61998_i | H(+) + 4-methyl-2-oxopentanoate + an [apo BCAA dehydrogenase E2 protein] N6-lipoyl-L-lysine <-> a [apo BCAA dehydrogenase E2 protein] N6-S-[3-methylbutanoyl]dihydrolipoyl-L-lysine + CO(2) | intracellular | 1.2.4.4 | MetaCyc_GJU1_4413_MONOMER or MetaCyc_GJU1_4414_MONOMER | -
2-Oxoglutarate carboxy-lyase | H(+) + 2-oxoglutarate <-> CO(2) + 4-oxobutanoate | intracellular | 4.1.1.71 | MetaCyc_GJU1_2994_MONOMER | -
MNXR63289_i | H(+) + 2-acetyllactate + an oxidized electron acceptor <-> CO(2) + butane-2,3-dione + AH2 | intracellular | - | - | -
succinate:acceptor oxidoreductase | AH2 + fumarate(2-) <-> succinate(2-) + an oxidized electron acceptor | intracellular | 1.3.99.1 | SAVERM_RS16475 [SAV_3181] or SAVERM_RS16480 [SAV_3182] or sdhC [SAV_3395] or SAVERM_RS17570 [SAV_3396] or sdhA [SAV_3397] or SAVERM_RS17580 [SAV_3398] or SAVERM_RS37515 [SAV_7307] or SAVERM_RS37520 [SAV_7308] or SAVERM_RS37525 [SAV_7309] or MetaCyc_GJU1_7509_MONOMER or MetaCyc_GJU1_3423_MONOMER or MetaCyc_GJU1_7406_MONOMER | -
MNXR62055_i | H2O + 3-demethylubiquinol-8 + an oxidized electron acceptor <-> 5-methoxy-2-methyl-3-octaprenylhydroquinone + AH2 + dioxygen | intracellular | 1.14.-.- | - | -
MNXR36762_i | H(+) + 5-methoxy-2-methyl-3-octaprenylhydroquinone + S-adenosyl-L-homocysteine <-> S-adenosyl-L-methionine + 6-methoxy-2-octaprenylhydroquinone | intracellular | 2.1.1.201 | MetaCyc_GJU1_489_MONOMER | -
RXN-13826 | precorrin-7: C44H52N4O14 + S-adenosyl-L-methionine <-> precorrin-8X(7-) + S-adenosyl-L-homocysteine + 2 H(+) | intracellular | - | - | -
S-adenosyl-L-methionine:(E)-prop-1-ene-1,2,3-tricarboxylate 2'-O-methyltransferase | trans-aconitate(3-) + S-adenosyl-L-methionine <-> S-adenosyl-L-homocysteine + (2E)-3-(methoxycarbonyl)pent-2-enedioate(2-) | intracellular | 2.1.1.144 | MetaCyc_GJU1_3597_MONOMER | -
MNXR1632_i | H(+) + S-adenosyl-L-homocysteine + ubiquinol-8 <-> S-adenosyl-L-methionine + 3-demethylubiquinol-8 | intracellular | 2.1.1.64 | - | -
MNXR24845_i | S-adenosyl-L-homocysteine + N7-methylguanine46 in tRNA <-> guanine46 in tRNA + S-adenosyl-L-methionine | intracellular | 2.1.1.33 | MetaCyc_GJU1_4148_MONOMER | -
S-adenosyl-L-methionine:fluoride adenosyltransferase | 5'-deoxy-5'-fluoroadenosine + L-methionine zwitterion <-> S-adenosyl-L-methionine + fluoride | intracellular | 2.5.1.63 | - | -
MNXR49040_i | H(+) + biotin + 2 5'-deoxyadenosine + 2 L-methionine zwitterion + an unsulfurated sulfur acceptor <-> dethiobiotin(1-) + 2 S-adenosyl-L-methionine + S-sulfanyl-[acceptor] | intracellular | 2.8.1.6 | MetaCyc_GJU1_5493_MONOMER or MetaCyc_GJU1_7189_MONOMER | -
MNXR49860_i | H(+) + S-adenosyl-L-homocysteine + 5'-deoxyadenosine + L-methionine zwitterion + an unsulfurated sulfur acceptor + 2-methylthio-N-6-isopentyl adenosine-37 tRNA <-> 2 S-adenosyl-L-methionine + N-6-isopentyl adenosine-37 tRNA + S-sulfanyl-[acceptor] | intracellular | 2.8.1.- | MetaCyc_GJU1_2491_MONOMER or MetaCyc_GJU1_3421_MONOMER | -
S-adenosyl-L-methionine:chloride adenosyltransferase | 5'-chloro-5'-deoxyadenosine + L-methionine zwitterion <-> S-adenosyl-L-methionine + Cl(-) | intracellular | 2.5.1.94 | - | -
MNXR63145_i | H(+) + S-adenosyl-L-homocysteine + dTDP-3-N,N-dimethylamino-4-oxo-2,3,6-trideoxy-α-D-glucose <-> S-adenosyl-L-methionine + dTDP-3-N-methylamino-4-oxo-2,3,6-trideoxy-α-D-glucose | intracellular | 2.1.1.- | - | -
MNXR63144_i | H(+) + S-adenosyl-L-homocysteine + dTDP-3-N-methylamino-4-oxo-2,3,6-trideoxy-α-D-glucose <-> S-adenosyl-L-methionine + dTDP-3-amino-4-oxo-2,3,6-trideoxy-α-D-glucose | intracellular | 2.1.1.- | - | -
MNXR63153_i | 2 H(+) + 2 S-adenosyl-L-homocysteine + dTDP-3-N,N-dimethylamino-4-oxo-2,3,6-trideoxy-α-D-glucose <-> 2 S-adenosyl-L-methionine + dTDP-3-amino-4-oxo-2,3,6-trideoxy-α-D-glucose | intracellular | 2.1.1.- | - | -
MNXR63143_i | H(+) + 2-oxoglutarate + dTDP-3-amino-4-oxo-2,3,6-trideoxy-α-D-glucose <-> H(+) + dTDP-3,4-dioxo-2,6-dideoxy-D-glucose + L-glutamate | intracellular | 2.6.1.- | MetaCyc_GJU1_840_MONOMER | -
MNXR22437_i | H(+) + dTDP-3,4-dioxo-2,6-dideoxy-D-glucose <-> dTDP-3,4-dioxo-2,6-dideoxy-D-glucose | intracellular | - | - | -
MNXR62712_i | H(+) + 2-oxoglutarate + an aminated amine donor <-> L-glutamate + a deaminated amine donor | intracellular | 2.6.1.- | - | -
MNXR62456_i | H(+) + an aminated amine donor + 3-[(1S)-cyclohex-3-en-1-yl)]-2-oxopropanoate <-> L-3-cyclohex-2'-enylalanine + a deaminated amine donor | intracellular | 2.6.1.- | - | -
MNXR62457_i | H(+) + 2 CoA + CO(2) + salinosporamide A <-> chloroethylmalonyl-CoA + L-3-cyclohex-2'-enylalanine + acetyl-CoA(4-) | intracellular | - | MetaCyc_GJU1_3180_MONOMER | -
MNXR21672_i | NADH(2-) + 4-chloro-crotonyl-CoA + CO(2) <-> chloroethylmalonyl-CoA + NAD(+) | intracellular | 1.1.1.- | MetaCyc_GJU1_1923_MONOMER | -
MNXR61443_i | H(+) + NADH(2-) + 2-methylacetoacetyl-CoA(4-) <-> 2-methyl-3-hydroxybutyryl-CoA + NAD(+) | intracellular | 1.1.1.178 | - | -
MNXR64201_i | H2O + 2-methylbut-2-enoyl-CoA <-> 2-methyl-3-hydroxybutyryl-CoA | intracellular | 4.2.1.17 | MetaCyc_GJU1_497_MONOMER or MetaCyc_GJU1_641_MONOMER or MetaCyc_GJU1_1676_MONOMER or MetaCyc_GJU1_2807_MONOMER or MetaCyc_GJU1_3144_MONOMER or MetaCyc_GJU1_3351_MONOMER or MetaCyc_GJU1_3838_MONOMER or MetaCyc_GJU1_3858_MONOMER or MetaCyc_GJU1_6509_MONOMER or MetaCyc_GJU1_723_MONOMER or MetaCyc_GJU1_1252_MONOMER or MetaCyc_GJU1_1357_MONOMER or MetaCyc_GJU1_2328_MONOMER or MetaCyc_GJU1_3892_MONOMER or MetaCyc_GJU1_6283_MONOMER or MetaCyc_GJU1_7313_MONOMER | -
(S)-3-methyl-2-oxopentanoate:NAD+ 2-oxidoreductase (CoA-methylbutanoylating) | CoA + (S)-3-methyl-2-oxovalerate + NAD(+) <-> NADH(2-) + CO(2) + 2-methylbutanoyl-CoA | intracellular | 1.2.1.-, 1.2.1.25 | MetaCyc_GJU1_4429_MONOMER | -
MNXR37192_i | 2-methylbutanoyl-CoA + an [apo BCAA dehydrogenase E2 protein] N6-dihydrolipoyl-L-lysine <-> [lipoamide acyltransferase] N6-S-[2-methylbutanoyl]dihydrolipoyl-L-lysine + CoA | intracellular | 2.3.1.168 | - | -
MNXR20554_i | (S)-3-methyl-2-oxovalerate + an [apo BCAA dehydrogenase E2 protein] N6-lipoyl-L-lysine <-> [lipoamide acyltransferase] N6-S-[2-methylbutanoyl]dihydrolipoyl-L-lysine + CO(2) | intracellular | 1.2.4.4 | MetaCyc_GJU1_4415_MONOMER or MetaCyc_GJU1_4429_MONOMER or MetaCyc_GJU1_4413_MONOMER or MetaCyc_GJU1_4414_MONOMER | -
MNXR62871_i | H(+) + 3-oxo monocarboxylic acid <-> CO(2) + methyl ketone | intracellular | 4.1.1.- | - | -
MNXR11510_i | 2 H(+) + urea-1-carboxylate + ADP + phosphate <-> urea + CO(2) + H2O + ATP | intracellular | 6.3.4.6 | MetaCyc_GJU1_6784_MONOMER | -
MNXR9564_i | H(+) + N(omega)-hydroxyarginine + CO(2) + succinate(2-) <-> 2-oxoglutarate + dioxygen + L-argininium(1+) | intracellular | 1.14.11.34 | - | -
MNXR24262_i | (R)-2-hydroxyglutarate + dioxygen <-> 2-oxoglutarate + hydrogen peroxide | intracellular | 1.1.3.- | MetaCyc_GJU1_4147_MONOMER | -
MNXR3069_i | D-threo-isocitrate(3-) + NADP(+) <-> CO(2) + 2-oxoglutarate + NADPH | intracellular | 1.1.1.42 | MetaCyc_GJU1_7311_MONOMER | -
MNXR3068_i | D-threo-isocitrate(3-) + NAD(+) <-> NADH(2-) + CO(2) + 2-oxoglutarate | intracellular | 1.1.1.286, 1.1.1.41 | MetaCyc_GJU1_7311_MONOMER | -
L-glutamate:ferredoxin oxidoreductase (deaminating) | 3 H(+) + NH4(+) + 2 reduced ferredoxin + 2-oxoglutarate <-> 2 oxidized ferredoxin + H2O + L-glutamate | intracellular | 1.4.7.1 | MetaCyc_GJU1_960_MONOMER or MetaCyc_GJU1_1239_MONOMER | -
MNXR62453_i | CoA + oxidized ferredoxin + 5-chloro-4-hydroxy-2-oxopentanoate <-> 4-chloro-3-hydroxybutyryl-CoA + CO(2) + reduced ferredoxin | intracellular | 4.1.1.- | - | -
MNXR21671_i | 4-chloro-3-hydroxybutyryl-CoA <-> 4-chloro-crotonyl-CoA + H2O | intracellular | 4.2.1.- | - | -
pyruvate carboxy-lyase (acetaldehyde-forming) | H(+) + pyruvate <-> CO(2) + acetaldehyde | intracellular | 4.1.1.1, 4.1.1.7, 4.1.1.72, 4.1.1.74, 4.1.1.82 | MetaCyc_GJU1_4866_MONOMER or MetaCyc_GJU1_5303_MONOMER or MetaCyc_GJU1_5304_MONOMER | -
fluoroacetaldehyde:L-threonine aldehydetransferase | 4-fluoro-L-threonine zwitterion + acetaldehyde <-> L-threonine zwitterion + fluoroacetaldehyde | intracellular | 2.2.1.8 | - | -
fluoroacetaldehyde:NAD+ oxidoreductase | H2O + fluoroacetaldehyde + NAD(+) <-> 2 H(+) + NADH(2-) + fluoroacetate | intracellular | 1.2.1.69 | - | -
MNXR22349_i | NADH(2-) + H2O <-> (6R)-6beta-hydroxy-1,4,5,6-tetrahydronicotinamide adenine dinucleotide | intracellular | - | - | -
MNXR22348_i | NADH(2-) + H2O <-> (6S)-6beta-hydroxy-1,4,5,6-tetrahydronicotinamide adenine dinucleotide | intracellular | - | - | -
MNXR62045_i | 5 H(+) + NADH(2-) + L-glutamine residue <-> 4 H(+) + an ubiquinol + NAD(+) | intracellular | 1.6.5.3 | MetaCyc_GJU1_1847_MONOMER or MetaCyc_GJU1_1848_MONOMER or MetaCyc_GJU1_1904_MONOMER or MetaCyc_GJU1_3555_MONOMER or MetaCyc_GJU1_4142_MONOMER or MetaCyc_GJU1_4732_MONOMER or MetaCyc_GJU1_4899_MONOMER or MetaCyc_GJU1_4905_MONOMER or MetaCyc_GJU1_4938_MONOMER or MetaCyc_GJU1_4939_MONOMER or MetaCyc_GJU1_4940_MONOMER or MetaCyc_GJU1_4941_MONOMER or MetaCyc_GJU1_4942_MONOMER or MetaCyc_GJU1_4943_MONOMER or MetaCyc_GJU1_4944_MONOMER or MetaCyc_GJU1_4945_MONOMER or MetaCyc_GJU1_4946_MONOMER or MetaCyc_GJU1_4947_MONOMER or MetaCyc_GJU1_7545_MONOMER or MetaCyc_GJU1_4894_MONOMER or MetaCyc_GJU1_4895_MONOMER or MetaCyc_GJU1_4896_MONOMER or MetaCyc_GJU1_4897_MONOMER or MetaCyc_GJU1_4898_MONOMER or MetaCyc_GJU1_4900_MONOMER or MetaCyc_GJU1_4901_MONOMER or MetaCyc_GJU1_4902_MONOMER or MetaCyc_GJU1_4903_MONOMER or MetaCyc_GJU1_4904_MONOMER or MetaCyc_GJU1_4906_MONOMER or MetaCyc_GJU1_4907_MONOMER | -
MNXR63900_i | L-glutamine residue + sn-glycerol 3-phosphate(2-) <-> an ubiquinol + glycerone phosphate | intracellular | 1.1.5.3 | MetaCyc_GJU1_5064_MONOMER or MetaCyc_GJU1_6749_MONOMER | -
MNXR63984_i | H(+) + an ubiquinol + (S)-1-pyrroline-5-carboxylate <-> L-proline + L-glutamine residue | intracellular | - | MetaCyc_GJU1_2745_MONOMER | -
MNXR61449_i | 2 a reduced c-type cytochrome + L-glutamine residue <-> an ubiquinol + 2 ferricytochrome c | intracellular | 1.10.2.2 | - | -
MNXR63906_i | 4 H(+) + 2 H2O + 2 L-glutamine residue <-> 4 H(+) + 2 an ubiquinol + dioxygen | intracellular | 1.10.3.- | - | -
MNXR61961_i | beta-D-glucose + L-glutamine residue <-> an ubiquinol + D-glucono-1,5-lactone | intracellular | 1.1.5.2 | - | -
MNXR62271_i | ethanol + L-glutamine residue <-> an ubiquinol + acetaldehyde | intracellular | 1.1.5.5 | MetaCyc_GJU1_1148_MONOMER or MetaCyc_GJU1_1364_MONOMER or MetaCyc_GJU1_1401_MONOMER or MetaCyc_GJU1_3862_MONOMER or MetaCyc_GJU1_5850_MONOMER or MetaCyc_GJU1_6529_MONOMER or MetaCyc_GJU1_6681_MONOMER or MetaCyc_GJU1_7046_MONOMER | -
MNXR64189_i | succinate(2-) + L-glutamine residue <-> an ubiquinol + fumarate(2-) | intracellular | 1.3.5.1 | MetaCyc_GJU1_3420_MONOMER or MetaCyc_GJU1_3205_MONOMER or MetaCyc_GJU1_3422_MONOMER or MetaCyc_GJU1_7405_MONOMER | -
MNXR63948_i | (S)-dihydroorotate + L-glutamine residue <-> an ubiquinol + orotate | intracellular | 1.3.5.2, 1.3.99.11 | MetaCyc_GJU1_6961_MONOMER | -
MNXR63912_i | H(+) + NADH(2-) + L-glutamine residue <-> an ubiquinol + NAD(+) | intracellular | 1.6.5.3, 1.6.5.9 | MetaCyc_GJU1_1904_MONOMER or MetaCyc_GJU1_3555_MONOMER or MetaCyc_GJU1_4142_MONOMER or MetaCyc_GJU1_4905_MONOMER or MetaCyc_GJU1_4940_MONOMER or MetaCyc_GJU1_7545_MONOMER | -
MNXR62394_i | H2O + pyruvate + L-glutamine residue <-> CO(2) + an ubiquinol + acetate | intracellular | 1.2.5.1 | MetaCyc_GJU1_961_MONOMER or MetaCyc_GJU1_2092_MONOMER or MetaCyc_GJU1_5879_MONOMER | -
MNXR63907_i | 8 H(+) + 2 H2O + 2 L-glutamine residue <-> 8 H(+) + 2 an ubiquinol + dioxygen | intracellular | 1.10.3.10 | MetaCyc_GJU1_1935_MONOMER or MetaCyc_GJU1_1936_MONOMER or MetaCyc_GJU1_4307_MONOMER or MetaCyc_GJU1_4308_MONOMER | -
MNXR22215_i | 2 Fe(2+) + 2 dioxygen <-> 2 Fe(3+) + 2 superoxide | intracellular | - | - | -
MNXR62621_i | H(+) + Fe(2+) + hydrogen peroxide <-> Fe(3+) + H2O + hydroxyl | intracellular | - | - | -
MNXR62371_i | H(+) + 8-oxo-GTP <-> GTP + hydroxyl | intracellular | - | - | -
MNXR62372_i | H(+) + 8-oxo-dGTP <-> dGTP(3-) + hydroxyl | intracellular | - | - | -
MNXR24366_i | H2O + dGTP(3-) + an oxidized flavodoxin <-> a reduced flavodoxin + GTP | intracellular | - | - | -
MNXR24365_i | H2O + dATP + an oxidized flavodoxin <-> ATP + a reduced flavodoxin | intracellular | - | - | -
MNXR24363_i | H2O + dCTP(3-) + an oxidized flavodoxin <-> a reduced flavodoxin + CTP(3-) | intracellular | - | - | -
MNXR24364_i | H2O + an oxidized flavodoxin + dUTP(3-) <-> UTP (3-) + a reduced flavodoxin | intracellular | - | - | -
RXN-13837 | 7-oxoheptanoyl-[acyl-carrier-protein]: + an oxidized flavodoxin + H2O <-> a pimelyl-[acp] + a reduced flavodoxin + H(+) | intracellular | - | - | -
MNXR37414_i | H(+) + a pimelyl-[acp] + L-alanine zwitterion <-> 8-amino-7-oxononanoic acid zwitterion + CO(2) + holo-[acyl-carrier protein] | intracellular | 2.3.1.47 | MetaCyc_GJU1_7190_MONOMER | -
acyl-ACP:1-acyl-sn-glycerol-3-phosphate 2-O-acyltransferase | a 1,2-diacylglycerol-3-phosphate + holo-[acyl-carrier protein] <-> 1-acyl-sn-glycerol 3-phosphate + acyl-[acyl-carrier protein] | intracellular | 2.3.1.51 | MetaCyc_GJU1_1493_MONOMER or MetaCyc_GJU1_2697_MONOMER or MetaCyc_GJU1_6160_MONOMER or MetaCyc_GJU1_6607_MONOMER or MetaCyc_GJU1_6869_MONOMER or MetaCyc_GJU1_7207_MONOMER or MetaCyc_GJU1_7408_MONOMER | -
MNXR63931_i | a 1,2-diacylglycerol-3-phosphate + holo-[acyl-carrier protein] <-> 1-acyl-sn-glycerol 3-phosphate + a 2,3,4-saturated fatty acyl-[acp] | intracellular | 2.3.1.51 | - | -
MNXR20331_i | H(+) + a trans-2-enoyl-[acyl-carrier protein] + NADPH <-> NADP(+) + a 2,3,4-saturated fatty acyl-[acp] | intracellular | 1.3.1.10 | MetaCyc_GJU1_611_MONOMER or MetaCyc_GJU1_1184_MONOMER or MetaCyc_GJU1_1253_MONOMER or MetaCyc_GJU1_1265_MONOMER or MetaCyc_GJU1_1266_MONOMER or MetaCyc_GJU1_2043_MONOMER or MetaCyc_GJU1_2291_MONOMER or MetaCyc_GJU1_3835_MONOMER or MetaCyc_GJU1_4252_MONOMER or MetaCyc_GJU1_5293_MONOMER or MetaCyc_GJU1_5802_MONOMER | -
MNXR36837_i | CO(2) + a 3-oxoacyl-[acp] + holo-[acyl-carrier protein] <-> a 2,3,4-saturated fatty acyl-[acp] + a malonyl-[acp] | intracellular | 2.3.1.41 | MetaCyc_GJU1_2304_MONOMER or MetaCyc_GJU1_2387_MONOMER or MetaCyc_GJU1_2966_MONOMER or MetaCyc_GJU1_3686_MONOMER or MetaCyc_GJU1_3691_MONOMER or MetaCyc_GJU1_5864_MONOMER or MetaCyc_GJU1_611_MONOMER or MetaCyc_GJU1_615_MONOMER or MetaCyc_GJU1_1184_MONOMER or MetaCyc_GJU1_1253_MONOMER or MetaCyc_GJU1_1265_MONOMER or MetaCyc_GJU1_1266_MONOMER or MetaCyc_GJU1_1843_MONOMER or MetaCyc_GJU1_2043_MONOMER or MetaCyc_GJU1_2291_MONOMER or MetaCyc_GJU1_2302_MONOMER or MetaCyc_GJU1_3835_MONOMER or MetaCyc_GJU1_4252_MONOMER or MetaCyc_GJU1_5293_MONOMER or MetaCyc_GJU1_5802_MONOMER or MetaCyc_GJU1_5866_MONOMER | -
MNXR20330_i | H(+) + NADH(2-) + a trans-2-enoyl-[acyl-carrier protein] <-> a 2,3,4-saturated fatty acyl-[acp] + NAD(+) | intracellular | 1.3.1.9 | - | -
MNXR5767_i | H(+) + NADH(2-) + oxalatosuccinate(3-) <-> D-threo-isocitrate(3-) + NAD(+) | intracellular | 1.1.1.-, 1.1.1.41 | MetaCyc_GJU1_7311_MONOMER | -
MNXR5632_i | H(+) + oxalatosuccinate(3-) + NADPH <-> D-threo-isocitrate(3-) + NADP(+) | intracellular | 1.1.1.-, 1.1.1.42 | MetaCyc_GJU1_7311_MONOMER | -
MNXR3074_i | D-threo-isocitrate(3-) <-> succinate(2-) + glyoxylate | intracellular | 4.1.3.1 | MetaCyc_GJU1_2056_MONOMER | -
MNXR62931_i | H(+) + 2-iminoacetate + H2O <-> NH4(+) + glyoxylate | intracellular | 1.4.3.19 | - | -
sarcosine:oxygen oxidoreductase (deaminating) | H2O + sarcosine + dioxygen <-> hydrogen peroxide + methylammonium + glyoxylate | intracellular | 1.4.3.19 | MetaCyc_GJU1_1800_MONOMER or MetaCyc_GJU1_6175_MONOMER | -
N-ethylglycine:oxygen oxidoreductase (deaminating) | H2O + N-ethylglycine zwitterion + dioxygen <-> hydrogen peroxide + glyoxylate + ethylamine | intracellular | 1.4.3.19 | MetaCyc_GJU1_6175_MONOMER | -
MNXR22522_i | 2 H2O + acetyl-CoA(4-) <-> 5 H(+) + CoA + glyoxylate | intracellular | - | - | -
L-valine:NADP+ oxidoreductase (deaminating) | H(+) + NH4(+) + 3-methyl-2-oxobutanoate + NADPH <-> L-valine zwitterion + H2O + NADP(+) | intracellular | 1.4.1.8 | MetaCyc_GJU1_4171_MONOMER | -
D-Gluconate:NADP+ 5-oxidoreductase | H(+) + NADPH + 5-dehydro-D-gluconate <-> D-gluconate + NADP(+) | intracellular | 1.1.1.69 | MetaCyc_GJU1_6712_MONOMER | -
MNXR6719_i | H(+) + NADPH + 5-dehydro-D-gluconate <-> L-idonate + NADP(+) | intracellular | 1.1.1.128, 1.1.1.264 | MetaCyc_GJU1_6711_MONOMER | -
MNXR21918_i | H(+) + NADH(2-) + 5-dehydro-D-gluconate <-> L-idonate + NAD(+) | intracellular | 1.1.1.264, 1.1.1.n8 | MetaCyc_GJU1_6711_MONOMER | -
MNXR6913_i | H(+) + NADH(2-) + D-ribulose <-> D-ribitol + NAD(+) | intracellular | 1.1.1.56 | MetaCyc_GJU1_7293_MONOMER | -
MNXR21665_i | H(+) + NADH(2-) + 5-chloro-5-deoxy-D-ribono-γ-lactone <-> 5-chloro-5-deoxy-D-ribose + NAD(+) | intracellular | - | - | -
MNXR21668_i | 5-chloro-5-deoxy-D-ribose + phosphate <-> 5-chloro-5-deoxyribose 1-phosphate + H2O | intracellular | 3.1.3.- | - | -
MNXR21667_i | 5'-chloro-5'-deoxyadenosine + phosphate <-> 5-chloro-5-deoxyribose 1-phosphate + adenine | intracellular | 2.4.2.1 | MetaCyc_GJU1_3366_MONOMER | -
ATP:3'-dephospho-CoA 5-triphosphoribosyltransferase | adenine + 2'-(5''-triphosphoribosyl)-3'-dephospho-CoA <-> ATP + 3'-dephospho-CoA(2-) | intracellular | 2.7.8.25 | MetaCyc_GJU1_4280_MONOMER | -
MNXR24120_i | 2 H(+) + an epoxyqueuosine34 in tRNA + adenine + L-methionine zwitterion <-> a 7-aminomethyl-7-deazaguanosine34 in tRNA + S-adenosyl-L-methionine | intracellular | 2.4.99.17 | MetaCyc_GJU1_6555_MONOMER | -
MNXR63854_i | 7-ammoniomethyl-7-deazaguanine + a guanine34 in tRNA <-> a 7-aminomethyl-7-deazaguanosine34 in tRNA + guanine | intracellular | 2.4.2.29 | - | -
MNXR24172_i | H2O + guanosine <-> aldehydo-D-ribose + guanine | intracellular | 3.2.2.1 | - | -
MNXR5507_i | H2O + cytidine <-> aldehydo-D-ribose + cytosine | intracellular | 3.2.2.- | - | -
MNXR6175_i | H2O + uridine <-> uracil + aldehydo-D-ribose | intracellular | 3.2.2.3 | - | -
MNXR20082_i | H2O + adenosine <-> adenine + aldehydo-D-ribose | intracellular | 3.2.2.7 | - | -
MNXR24255_i | beta-D-ribose <-> aldehydo-D-ribose | intracellular | - | - | -
MNXR22786_i | H(+) + ribose-1-arsenate + dihydrolipoate <-> lipoate + aldehydo-D-ribose + arsenite(1-) | intracellular | - | MetaCyc_GJU1_6080_MONOMER | -
MNXR62118_i | H(+) + ADP + D-ribose 5-phosphate <-> aldehydo-D-ribose + ATP | intracellular | 2.7.1.15 | MetaCyc_GJU1_5388_MONOMER | -
MNXR24028_i | H2O + arsenite(1-) + an oxidized glutaredoxin <-> a reduced glutaredoxin + arsenate(2-) | intracellular | 1.20.4.1 | MetaCyc_GJU1_6080_MONOMER | -
MNXR37677_i | purine ribonucleoside + arsenate(2-) <-> ribose-1-arsenate + purine nucleobase | intracellular | 2.4.2.1 | MetaCyc_GJU1_3366_MONOMER | -
RXN-14029 | a purine 2'-deoxyribonucleoside: + phosphate <-> purine nucleobase + 2-deoxy-alpha-D-ribose 1-phosphate(2-) | intracellular | - | MetaCyc_GJU1_3366_MONOMER | -
MNXR37237_i | purine ribonucleoside + phosphate <-> alpha-D-ribose 1-phosphate(2-) + purine nucleobase | intracellular | 2.4.2.1 | MetaCyc_GJU1_3366_MONOMER | -
MNXR24377_i | CO(2) + adenine + succinate(2-) + acetaldehyde <-> 1-ethyladenine + 2-oxoglutarate + dioxygen | intracellular | 1.14.11.33 | MetaCyc_GJU1_1138_MONOMER | -
MNXR22082_i | H(+) + CO(2) + a nucleobase within DNA + succinate(2-) + formaldehyde <-> a methylated nucleobase within DNA + 2-oxoglutarate + dioxygen | intracellular | 1.14.11.33 | MetaCyc_GJU1_1138_MONOMER | -
MNXR24376_i | H(+) + CO(2) + succinate(2-) + formaldehyde + cytosine <-> N3-methylcytosine + 2-oxoglutarate + dioxygen | intracellular | 1.14.11.33 | MetaCyc_GJU1_1138_MONOMER | -
MNXR24375_i | H(+) + CO(2) + adenine + succinate(2-) + formaldehyde <-> N1-methyladenine + 2-oxoglutarate + dioxygen | intracellular | 1.14.11.33 | MetaCyc_GJU1_1138_MONOMER | -
MNXR19607_i | 2 H(+) + a [2-oxoglutarate dehydrogenase E2 protein] N6-lipoyl-L-lysine + 2-oxoglutarate <-> a [2-oxoglutarate dehydrogenase E2 protein] N6-S-succinyldihydrolipoyl-L-lysine + CO(2) | intracellular | 1.2.4.2 | MetaCyc_GJU1_4866_MONOMER or MetaCyc_GJU1_5303_MONOMER or MetaCyc_GJU1_5304_MONOMER or MetaCyc_GJU1_2994_MONOMER | -